2702.180 (emmamglass/Gardnerella_Pangenome): Drug metabolism - other enzymes
Organism: Gardnerella vaginalis
6 reactions and 6 genes.
The model file names no subsystems; reactions are grouped by the subsystem or pathway that their identifiers have in BiGG, VMH, KEGG or MetaCyc, so a group may be only a fragment of its pathway.
Identifiers like psyt:DSAG12_03462 are KEGG genes, often of other species, which seem to stand in for this genome's matching genes.

1. 5-fluorouridine:phosphate alpha-D-ribosyltransferase (rxn11757_c), EC 2.4.2.3
   5-FU + Ribose 1-phosphate -> 5-Fluorouridine + Phosphate  (cytosol)
   Genes: psyt:DSAG12_03462

2. 6-Methylthiopurine 5'-Monophosphate Ribonucleotide:Diphosphate Phospho-D-Ribosyltransferase (rxn11766_c), EC 2.4.2.8
   6-Methylmercaptopurine + PRPP <-> 6-Methylthioinosine-5'-monophosphate + PPi + H+  (cytosol)
   Genes: gvg:HMPREF0421_20441

3. 6-Thioinosine 5'-Monophosphate:Diphosphate Phospho-D-Ribosyltransferase (rxn11765_c), EC 2.4.2.8
   Mercaptopurine + PRPP <-> 6-Thioinosine 5'-monophosphate + PPi + H+  (cytosol)
   Genes: gvg:HMPREF0421_20441

4. 6-thioinosine 5'-monophosphate:NAD+ oxidoreductase (rxn11768_c), EC 1.1.1.205
   6-Thioinosine 5'-monophosphate + H2O + NAD <-> 6-Thioxanthine 5'-monophosphate + NADH + H+  (cytosol)
   Genes: gvh:HMPREF9231_0768 or gvg:HMPREF0421_20943 or bed:BTURN675_524

5. 6-Thioxanthine 5'-Monophosphate:L-Glutamine Amido-Ligase (Amp-Forming) (rxn11772_c), EC 6.3.5.2
   H2O + ATP + L-Glutamine + 6-Thioxanthine 5'-monophosphate <-> 6-Thioguanosine monophosphate + PPi + AMP + L-Glutamate + 3 H+  (cytosol)
   Genes: gvh:HMPREF9231_0973

6. 6-Thioguanosine Monophosphate:Diphosphate Phospho-D-Ribosyltransferase (rxn11773_c), EC 2.4.2.8
   Thioguanine + PRPP <-> PPi + H+ + 6-Thioguanosine monophosphate  (cytosol)
   Genes: gvg:HMPREF0421_20441